Path2Models BMID000000141719: Tetracycline biosynthesis
Organism: Bifidobacterium longum subsp. infantis (strain 157F)
1 reaction and 1 gene.
The model assigns no subsystems; reactions are grouped by the KEGG pathway of their KEGG reaction, so a group may be only a fragment of its pathway. Arrows are two-way because the pipeline did not curate directions.

- H(+) + malonyl-CoA(5-) + ADP + phosphate <-> acetyl-CoA(4-) + ATP + bicarbonate in the intracellular. Acetyl-CoA:carbon-dioxide ligase (ADP-forming) (EC 6.4.1.2), encoded by BLIF_1805.